Path2Models BMID000000141174: Glycerolipid metabolism
Organism: Neorickettsia sennetsu (strain Miyayama)
2 reactions and 3 genes.
The model assigns no subsystems; reactions are grouped by the KEGG pathway of their KEGG reaction, so a group may be only a fragment of its pathway. Arrows are two-way because the pipeline did not curate directions.

1. acyl-CoA:1-acyl-sn-glycerol-3-phosphate 2-O-acyltransferase, EC 2.3.1.51
   a 1,2-diacylglycerol-3-phosphate + CoA <-> 1-acyl-sn-glycerol 3-phosphate + acyl-CoA  (intracellular)
   Genes: NSE_0407

2. acyl-CoA:sn-glycerol-3-phosphate 1-O-acyltransferase, EC 2.3.1.15
   CoA + 1-acyl-sn-glycerol 3-phosphate <-> acyl-CoA + sn-glycerol 3-phosphate(2-)  (intracellular)
   Genes: NSE_0632 or NSE_0738

Genes: NSE_0407, NSE_0632, NSE_0738